Lactobacillus harbinensis DSM 16991 (Tjmoutinho/Lactobacillus): Anthocyanin biosynthesis
Organism: Schleiferilactobacillus harbinensis DSM 16991
6 reactions and 1 gene.
The model file names no subsystems; reactions are grouped by the subsystem or pathway that their identifiers have in BiGG, VMH, KEGG or MetaCyc, so a group may be only a fragment of its pathway.

- 4-Coumaroyl-CoA + Pelargonin <-> CoA + Pelargonidin 3-O-beta-D-glucoside 5-O-(6-coumaroyl-beta-D-glucoside) in the cytosol. hydroxycinnamoyl-CoA:anthocyanidin 3,5-diglucoside 5-O-glucoside-6'''-O-hydroxycinnamoyltransferase (EC 2.3.1.153), encoded by 1122147_._3_._peg_._1803.
- Caffeoyl-CoA + Cyanin <-> CoA + Cyanidin 3-glucoside 5-caffeoylglucoside in the cytosol. hydroxycinnamoyl-CoA:anthocyanidin 3,5-diglucoside 5-O-glucoside-6'''-O-hydroxycinnamoyltransferase (EC 2.3.1.153), encoded by 1122147_._3_._peg_._1803.
- Caffeoyl-CoA + Delphin <-> CoA + Delphinidin 3-glucoside 5-caffoyl-glucoside in the cytosol. hydroxycinnamoyl-CoA:anthocyanidin 3,5-diglucoside 5-O-glucoside-6'''-O-hydroxycinnamoyltransferase (EC 2.3.1.153), encoded by 1122147_._3_._peg_._1803.
- 4-Coumaroyl-CoA + Delphin <-> CoA + Delphinidin 3-O-beta-D-glucoside 5-O-(6-coumaroyl-beta-D-glucoside) in the cytosol. hydroxycinnamoyl-CoA:anthocyanidin 3,5-diglucoside 5-O-glucoside-6'''-O-hydroxycinnamoyltransferase (EC 2.3.1.153), encoded by 1122147_._3_._peg_._1803.
- Caffeoyl-CoA + Pelargonin <-> CoA + Pelargonidin 3-glucoside 5-caffeoylglucoside in the cytosol. hydroxycinnamoyl-CoA:anthocyanidin 3,5-diglucoside 5-O-glucoside-6'''-O-hydroxycinnamoyltransferase (EC 2.3.1.153), encoded by 1122147_._3_._peg_._1803.
- 4-Coumaroyl-CoA + Cyanin <-> CoA + Cyanidin 3-O-beta-D-glucoside 5-O-(6-coumaroyl-beta-D-glucoside) in the cytosol. hydroxycinnamoyl-CoA:anthocyanidin 3,5-diglucoside 5-O-glucoside-6'''-O-hydroxycinnamoyltransferase (EC 2.3.1.153), encoded by 1122147_._3_._peg_._1803.